modelPP_SOD (edkerk/pcSecYeastSpecies): Reactions with no subsystem (part 97 of 128)
Organism: Komagataella phaffii GS115
18082 reactions and 849 genes.

15672. r_PAS_chr2-2_0193_peptide_translation
   1518 H2O + 759 ATP + 759 GTP + 28 L-Tyrosyl-tRNA(Tyr) + 12 L-Alanyl-tRNA(Ala) + 14 L-Arginyl-tRNA(Arg) + 16 L-Asparaginyl-tRNA(Asn) + 10 L-Cysteinyl-tRNA(Cys) + 13 L-Glutaminyl-tRNA(Gln) + 19 Glycyl-tRNA(Gly) + 9 L-Histidyl-tRNA(His) + 37 L-Isoleucyl-tRNA(Ile) + 39 L-Leucyl-tRNA(Leu) + 23 L-Lysine-tRNA (Lys) + 11 L-Methionyl-tRNA (Met) + 26 L-Phenylalanyl-tRNA(Phe) + 7 L-Prolyl-tRNA(Pro) + 30 L-Seryl-tRNA(Ser) + 18 L-Threonyl-tRNA(Thr) + 10 L-Tryptophanyl-tRNA(Trp) + 25 L-Valyl-tRNA(Val) + 21 L-Aspartyl-tRNA(Asp) + 11 L-Glutamyl-tRNA(Glu) → 1518 H+ + 1518 Phosphate + 759 ADP + 759 GDP + 28 tRNA(Tyr) + 12 tRNA(Ala) + 14 tRNA(Arg) + 16 tRNA(Asn) + 10 tRNA(Cys) + 13 tRNA(Gln) + 19 tRNA(Gly) + 9 tRNA(His) + 37 tRNA(Ile) + 39 tRNA(Leu) + 23 tRNA(Lys) + 11 tRNA(Met) + 26 tRNA(Phe) + 7 tRNA(Pro) + 30 tRNA(Ser) + 18 tRNA(Thr) + 10 tRNA(Trp) + 25 tRNA(Val) + 21 tRNA(Asp) + 11 tRNA (Glu) + PAS_chr2-2_0193_peptide  (cytoplasm)

15673. r_PAS_chr2-2_0201_peptide_translation
   2154 H2O + 1077 ATP + 1077 GTP + 24 L-Tyrosyl-tRNA(Tyr) + 21 L-Alanyl-tRNA(Ala) + 29 L-Arginyl-tRNA(Arg) + 31 L-Asparaginyl-tRNA(Asn) + 11 L-Cysteinyl-tRNA(Cys) + 12 L-Glutaminyl-tRNA(Gln) + 30 Glycyl-tRNA(Gly) + 13 L-Histidyl-tRNA(His) + 28 L-Isoleucyl-tRNA(Ile) + 43 L-Leucyl-tRNA(Leu) + 40 L-Lysine-tRNA (Lys) + 14 L-Methionyl-tRNA (Met) + 39 L-Phenylalanyl-tRNA(Phe) + 26 L-Prolyl-tRNA(Pro) + 57 L-Seryl-tRNA(Ser) + 18 L-Threonyl-tRNA(Thr) + 10 L-Tryptophanyl-tRNA(Trp) + 30 L-Valyl-tRNA(Val) + 23 L-Aspartyl-tRNA(Asp) + 39 L-Glutamyl-tRNA(Glu) → 2154 H+ + 2154 Phosphate + 1077 ADP + 1077 GDP + 24 tRNA(Tyr) + 21 tRNA(Ala) + 29 tRNA(Arg) + 31 tRNA(Asn) + 11 tRNA(Cys) + 12 tRNA(Gln) + 30 tRNA(Gly) + 13 tRNA(His) + 28 tRNA(Ile) + 43 tRNA(Leu) + 40 tRNA(Lys) + 14 tRNA(Met) + 39 tRNA(Phe) + 26 tRNA(Pro) + 57 tRNA(Ser) + 18 tRNA(Thr) + 10 tRNA(Trp) + 30 tRNA(Val) + 23 tRNA(Asp) + 39 tRNA (Glu) + PAS_chr2-2_0201_peptide  (cytoplasm)

15674. r_PAS_chr2-2_0204_peptide_translation
   1398 H2O + 699 ATP + 699 GTP + 12 L-Tyrosyl-tRNA(Tyr) + 21 L-Alanyl-tRNA(Ala) + 18 L-Arginyl-tRNA(Arg) + 22 L-Asparaginyl-tRNA(Asn) + 2 L-Cysteinyl-tRNA(Cys) + 12 L-Glutaminyl-tRNA(Gln) + 14 Glycyl-tRNA(Gly) + 12 L-Histidyl-tRNA(His) + 20 L-Isoleucyl-tRNA(Ile) + 35 L-Leucyl-tRNA(Leu) + 18 L-Lysine-tRNA (Lys) + 7 L-Methionyl-tRNA (Met) + 19 L-Phenylalanyl-tRNA(Phe) + 20 L-Prolyl-tRNA(Pro) + 26 L-Seryl-tRNA(Ser) + 23 L-Threonyl-tRNA(Thr) + 3 L-Tryptophanyl-tRNA(Trp) + 25 L-Valyl-tRNA(Val) + 13 L-Aspartyl-tRNA(Asp) + 27 L-Glutamyl-tRNA(Glu) → 1398 H+ + 1398 Phosphate + 699 ADP + 699 GDP + 12 tRNA(Tyr) + 21 tRNA(Ala) + 18 tRNA(Arg) + 22 tRNA(Asn) + 2 tRNA(Cys) + 12 tRNA(Gln) + 14 tRNA(Gly) + 12 tRNA(His) + 20 tRNA(Ile) + 35 tRNA(Leu) + 18 tRNA(Lys) + 7 tRNA(Met) + 19 tRNA(Phe) + 20 tRNA(Pro) + 26 tRNA(Ser) + 23 tRNA(Thr) + 3 tRNA(Trp) + 25 tRNA(Val) + 13 tRNA(Asp) + 27 tRNA (Glu) + PAS_chr2-2_0204_peptide  (cytoplasm)

15675. r_PAS_chr2-2_0209_peptide_translation
   2262 H2O + 1131 ATP + 1131 GTP + 23 L-Tyrosyl-tRNA(Tyr) + 19 L-Alanyl-tRNA(Ala) + 29 L-Arginyl-tRNA(Arg) + 23 L-Asparaginyl-tRNA(Asn) + 13 L-Cysteinyl-tRNA(Cys) + 26 L-Glutaminyl-tRNA(Gln) + 29 Glycyl-tRNA(Gly) + 13 L-Histidyl-tRNA(His) + 36 L-Isoleucyl-tRNA(Ile) + 62 L-Leucyl-tRNA(Leu) + 41 L-Lysine-tRNA (Lys) + 13 L-Methionyl-tRNA (Met) + 20 L-Phenylalanyl-tRNA(Phe) + 22 L-Prolyl-tRNA(Pro) + 45 L-Seryl-tRNA(Ser) + 32 L-Threonyl-tRNA(Thr) + 7 L-Tryptophanyl-tRNA(Trp) + 34 L-Valyl-tRNA(Val) + 37 L-Aspartyl-tRNA(Asp) + 41 L-Glutamyl-tRNA(Glu) → 2262 H+ + 2262 Phosphate + 1131 ADP + 1131 GDP + 23 tRNA(Tyr) + 19 tRNA(Ala) + 29 tRNA(Arg) + 23 tRNA(Asn) + 13 tRNA(Cys) + 26 tRNA(Gln) + 29 tRNA(Gly) + 13 tRNA(His) + 36 tRNA(Ile) + 62 tRNA(Leu) + 41 tRNA(Lys) + 13 tRNA(Met) + 20 tRNA(Phe) + 22 tRNA(Pro) + 45 tRNA(Ser) + 32 tRNA(Thr) + 7 tRNA(Trp) + 34 tRNA(Val) + 37 tRNA(Asp) + 41 tRNA (Glu) + PAS_chr2-2_0209_peptide  (cytoplasm)

15676. r_PAS_chr2-2_0219_peptide_translation
   750 H2O + 375 ATP + 375 GTP + 6 L-Tyrosyl-tRNA(Tyr) + 14 L-Alanyl-tRNA(Ala) + 11 L-Arginyl-tRNA(Arg) + 9 L-Asparaginyl-tRNA(Asn) + 2 L-Cysteinyl-tRNA(Cys) + 3 L-Glutaminyl-tRNA(Gln) + 12 Glycyl-tRNA(Gly) + 2 L-Histidyl-tRNA(His) + 10 L-Isoleucyl-tRNA(Ile) + 16 L-Leucyl-tRNA(Leu) + 15 L-Lysine-tRNA (Lys) + 3 L-Methionyl-tRNA (Met) + 10 L-Phenylalanyl-tRNA(Phe) + 7 L-Prolyl-tRNA(Pro) + 15 L-Seryl-tRNA(Ser) + 11 L-Threonyl-tRNA(Thr) + L-Tryptophanyl-tRNA(Trp) + 12 L-Valyl-tRNA(Val) + 9 L-Aspartyl-tRNA(Asp) + 19 L-Glutamyl-tRNA(Glu) → 750 H+ + 750 Phosphate + 375 ADP + 375 GDP + 6 tRNA(Tyr) + 14 tRNA(Ala) + 11 tRNA(Arg) + 9 tRNA(Asn) + 2 tRNA(Cys) + 3 tRNA(Gln) + 12 tRNA(Gly) + 2 tRNA(His) + 10 tRNA(Ile) + 16 tRNA(Leu) + 15 tRNA(Lys) + 3 tRNA(Met) + 10 tRNA(Phe) + 7 tRNA(Pro) + 15 tRNA(Ser) + 11 tRNA(Thr) + tRNA(Trp) + 12 tRNA(Val) + 9 tRNA(Asp) + 19 tRNA (Glu) + PAS_chr2-2_0219_peptide  (cytoplasm)

15677. r_PAS_chr2-2_0220_peptide_translation
   786 H2O + 393 ATP + 393 GTP + 4 L-Tyrosyl-tRNA(Tyr) + 19 L-Alanyl-tRNA(Ala) + 5 L-Arginyl-tRNA(Arg) + 5 L-Asparaginyl-tRNA(Asn) + 2 L-Cysteinyl-tRNA(Cys) + 7 L-Glutaminyl-tRNA(Gln) + 13 Glycyl-tRNA(Gly) + 2 L-Histidyl-tRNA(His) + 12 L-Isoleucyl-tRNA(Ile) + 19 L-Leucyl-tRNA(Leu) + 14 L-Lysine-tRNA (Lys) + 2 L-Methionyl-tRNA (Met) + 13 L-Phenylalanyl-tRNA(Phe) + 12 L-Prolyl-tRNA(Pro) + 11 L-Seryl-tRNA(Ser) + 10 L-Threonyl-tRNA(Thr) + 3 L-Tryptophanyl-tRNA(Trp) + 16 L-Valyl-tRNA(Val) + 11 L-Aspartyl-tRNA(Asp) + 16 L-Glutamyl-tRNA(Glu) → 786 H+ + 786 Phosphate + 393 ADP + 393 GDP + 4 tRNA(Tyr) + 19 tRNA(Ala) + 5 tRNA(Arg) + 5 tRNA(Asn) + 2 tRNA(Cys) + 7 tRNA(Gln) + 13 tRNA(Gly) + 2 tRNA(His) + 12 tRNA(Ile) + 19 tRNA(Leu) + 14 tRNA(Lys) + 2 tRNA(Met) + 13 tRNA(Phe) + 12 tRNA(Pro) + 11 tRNA(Ser) + 10 tRNA(Thr) + 3 tRNA(Trp) + 16 tRNA(Val) + 11 tRNA(Asp) + 16 tRNA (Glu) + PAS_chr2-2_0220_peptide  (cytoplasm)

15678. r_PAS_chr2-2_0227_peptide_translation
   1378 H2O + 689 ATP + 689 GTP + 19 L-Tyrosyl-tRNA(Tyr) + 14 L-Alanyl-tRNA(Ala) + 15 L-Arginyl-tRNA(Arg) + 19 L-Asparaginyl-tRNA(Asn) + 5 L-Cysteinyl-tRNA(Cys) + 15 L-Glutaminyl-tRNA(Gln) + 14 Glycyl-tRNA(Gly) + 5 L-Histidyl-tRNA(His) + 28 L-Isoleucyl-tRNA(Ile) + 38 L-Leucyl-tRNA(Leu) + 14 L-Lysine-tRNA (Lys) + 8 L-Methionyl-tRNA (Met) + 17 L-Phenylalanyl-tRNA(Phe) + 11 L-Prolyl-tRNA(Pro) + 28 L-Seryl-tRNA(Ser) + 25 L-Threonyl-tRNA(Thr) + 4 L-Tryptophanyl-tRNA(Trp) + 13 L-Valyl-tRNA(Val) + 27 L-Aspartyl-tRNA(Asp) + 25 L-Glutamyl-tRNA(Glu) → 1378 H+ + 1378 Phosphate + 689 ADP + 689 GDP + 19 tRNA(Tyr) + 14 tRNA(Ala) + 15 tRNA(Arg) + 19 tRNA(Asn) + 5 tRNA(Cys) + 15 tRNA(Gln) + 14 tRNA(Gly) + 5 tRNA(His) + 28 tRNA(Ile) + 38 tRNA(Leu) + 14 tRNA(Lys) + 8 tRNA(Met) + 17 tRNA(Phe) + 11 tRNA(Pro) + 28 tRNA(Ser) + 25 tRNA(Thr) + 4 tRNA(Trp) + 13 tRNA(Val) + 27 tRNA(Asp) + 25 tRNA (Glu) + PAS_chr2-2_0227_peptide  (cytoplasm)

15679. r_PAS_chr2-2_0230_peptide_translation
   3950 H2O + 1975 ATP + 1975 GTP + 24 L-Tyrosyl-tRNA(Tyr) + 87 L-Alanyl-tRNA(Ala) + 35 L-Arginyl-tRNA(Arg) + 38 L-Asparaginyl-tRNA(Asn) + 15 L-Cysteinyl-tRNA(Cys) + 27 L-Glutaminyl-tRNA(Gln) + 63 Glycyl-tRNA(Gly) + 18 L-Histidyl-tRNA(His) + 71 L-Isoleucyl-tRNA(Ile) + 95 L-Leucyl-tRNA(Leu) + 60 L-Lysine-tRNA (Lys) + 27 L-Methionyl-tRNA (Met) + 46 L-Phenylalanyl-tRNA(Phe) + 45 L-Prolyl-tRNA(Pro) + 92 L-Seryl-tRNA(Ser) + 62 L-Threonyl-tRNA(Thr) + 9 L-Tryptophanyl-tRNA(Trp) + 84 L-Valyl-tRNA(Val) + 41 L-Aspartyl-tRNA(Asp) + 48 L-Glutamyl-tRNA(Glu) → 3950 H+ + 3950 Phosphate + 1975 ADP + 1975 GDP + 24 tRNA(Tyr) + 87 tRNA(Ala) + 35 tRNA(Arg) + 38 tRNA(Asn) + 15 tRNA(Cys) + 27 tRNA(Gln) + 63 tRNA(Gly) + 18 tRNA(His) + 71 tRNA(Ile) + 95 tRNA(Leu) + 60 tRNA(Lys) + 27 tRNA(Met) + 46 tRNA(Phe) + 45 tRNA(Pro) + 92 tRNA(Ser) + 62 tRNA(Thr) + 9 tRNA(Trp) + 84 tRNA(Val) + 41 tRNA(Asp) + 48 tRNA (Glu) + PAS_chr2-2_0230_peptide  (cytoplasm)

15680. r_PAS_chr2-2_0235_peptide_translation
   562 H2O + 281 ATP + 281 GTP + 5 L-Tyrosyl-tRNA(Tyr) + 15 L-Alanyl-tRNA(Ala) + 11 L-Arginyl-tRNA(Arg) + 9 L-Asparaginyl-tRNA(Asn) + 3 L-Cysteinyl-tRNA(Cys) + 11 L-Glutaminyl-tRNA(Gln) + 6 Glycyl-tRNA(Gly) + 2 L-Histidyl-tRNA(His) + 12 L-Isoleucyl-tRNA(Ile) + 8 L-Leucyl-tRNA(Leu) + 11 L-Lysine-tRNA (Lys) + 2 L-Methionyl-tRNA (Met) + 3 L-Phenylalanyl-tRNA(Phe) + 9 L-Prolyl-tRNA(Pro) + 8 L-Seryl-tRNA(Ser) + 4 L-Threonyl-tRNA(Thr) + L-Tryptophanyl-tRNA(Trp) + 5 L-Valyl-tRNA(Val) + 9 L-Aspartyl-tRNA(Asp) + 6 L-Glutamyl-tRNA(Glu) → 562 H+ + 562 Phosphate + 281 ADP + 281 GDP + 5 tRNA(Tyr) + 15 tRNA(Ala) + 11 tRNA(Arg) + 9 tRNA(Asn) + 3 tRNA(Cys) + 11 tRNA(Gln) + 6 tRNA(Gly) + 2 tRNA(His) + 12 tRNA(Ile) + 8 tRNA(Leu) + 11 tRNA(Lys) + 2 tRNA(Met) + 3 tRNA(Phe) + 9 tRNA(Pro) + 8 tRNA(Ser) + 4 tRNA(Thr) + tRNA(Trp) + 5 tRNA(Val) + 9 tRNA(Asp) + 6 tRNA (Glu) + PAS_chr2-2_0235_peptide  (cytoplasm)

15681. r_PAS_chr2-2_0238_peptide_translation
   2854 H2O + 1427 ATP + 1427 GTP + 22 L-Tyrosyl-tRNA(Tyr) + 38 L-Alanyl-tRNA(Ala) + 42 L-Arginyl-tRNA(Arg) + 29 L-Asparaginyl-tRNA(Asn) + 10 L-Cysteinyl-tRNA(Cys) + 34 L-Glutaminyl-tRNA(Gln) + 44 Glycyl-tRNA(Gly) + 16 L-Histidyl-tRNA(His) + 41 L-Isoleucyl-tRNA(Ile) + 64 L-Leucyl-tRNA(Leu) + 58 L-Lysine-tRNA (Lys) + 14 L-Methionyl-tRNA (Met) + 44 L-Phenylalanyl-tRNA(Phe) + 31 L-Prolyl-tRNA(Pro) + 38 L-Seryl-tRNA(Ser) + 30 L-Threonyl-tRNA(Thr) + 13 L-Tryptophanyl-tRNA(Trp) + 38 L-Valyl-tRNA(Val) + 43 L-Aspartyl-tRNA(Asp) + 64 L-Glutamyl-tRNA(Glu) → 2854 H+ + 2854 Phosphate + 1427 ADP + 1427 GDP + 22 tRNA(Tyr) + 38 tRNA(Ala) + 42 tRNA(Arg) + 29 tRNA(Asn) + 10 tRNA(Cys) + 34 tRNA(Gln) + 44 tRNA(Gly) + 16 tRNA(His) + 41 tRNA(Ile) + 64 tRNA(Leu) + 58 tRNA(Lys) + 14 tRNA(Met) + 44 tRNA(Phe) + 31 tRNA(Pro) + 38 tRNA(Ser) + 30 tRNA(Thr) + 13 tRNA(Trp) + 38 tRNA(Val) + 43 tRNA(Asp) + 64 tRNA (Glu) + PAS_chr2-2_0238_peptide  (cytoplasm)

15682. r_PAS_chr2-2_0245_peptide_translation
   1434 H2O + 717 ATP + 717 GTP + 10 L-Tyrosyl-tRNA(Tyr) + 23 L-Alanyl-tRNA(Ala) + 12 L-Arginyl-tRNA(Arg) + 17 L-Asparaginyl-tRNA(Asn) + 4 L-Cysteinyl-tRNA(Cys) + 22 L-Glutaminyl-tRNA(Gln) + 16 Glycyl-tRNA(Gly) + 12 L-Histidyl-tRNA(His) + 30 L-Isoleucyl-tRNA(Ile) + 37 L-Leucyl-tRNA(Leu) + 25 L-Lysine-tRNA (Lys) + 9 L-Methionyl-tRNA (Met) + 12 L-Phenylalanyl-tRNA(Phe) + 17 L-Prolyl-tRNA(Pro) + 37 L-Seryl-tRNA(Ser) + 20 L-Threonyl-tRNA(Thr) + 2 L-Tryptophanyl-tRNA(Trp) + 19 L-Valyl-tRNA(Val) + 17 L-Aspartyl-tRNA(Asp) + 17 L-Glutamyl-tRNA(Glu) → 1434 H+ + 1434 Phosphate + 717 ADP + 717 GDP + 10 tRNA(Tyr) + 23 tRNA(Ala) + 12 tRNA(Arg) + 17 tRNA(Asn) + 4 tRNA(Cys) + 22 tRNA(Gln) + 16 tRNA(Gly) + 12 tRNA(His) + 30 tRNA(Ile) + 37 tRNA(Leu) + 25 tRNA(Lys) + 9 tRNA(Met) + 12 tRNA(Phe) + 17 tRNA(Pro) + 37 tRNA(Ser) + 20 tRNA(Thr) + 2 tRNA(Trp) + 19 tRNA(Val) + 17 tRNA(Asp) + 17 tRNA (Glu) + PAS_chr2-2_0245_peptide  (cytoplasm)

15683. r_PAS_chr2-2_0252_peptide_translation
   1138 H2O + 569 ATP + 569 GTP + 23 L-Tyrosyl-tRNA(Tyr) + 17 L-Alanyl-tRNA(Ala) + 13 L-Arginyl-tRNA(Arg) + 10 L-Asparaginyl-tRNA(Asn) + 4 L-Cysteinyl-tRNA(Cys) + 8 L-Glutaminyl-tRNA(Gln) + 18 Glycyl-tRNA(Gly) + 11 L-Histidyl-tRNA(His) + 20 L-Isoleucyl-tRNA(Ile) + 39 L-Leucyl-tRNA(Leu) + 8 L-Lysine-tRNA (Lys) + 6 L-Methionyl-tRNA (Met) + 20 L-Phenylalanyl-tRNA(Phe) + 7 L-Prolyl-tRNA(Pro) + 14 L-Seryl-tRNA(Ser) + 14 L-Threonyl-tRNA(Thr) + 10 L-Tryptophanyl-tRNA(Trp) + 20 L-Valyl-tRNA(Val) + 9 L-Aspartyl-tRNA(Asp) + 13 L-Glutamyl-tRNA(Glu) → 1138 H+ + 1138 Phosphate + 569 ADP + 569 GDP + 23 tRNA(Tyr) + 17 tRNA(Ala) + 13 tRNA(Arg) + 10 tRNA(Asn) + 4 tRNA(Cys) + 8 tRNA(Gln) + 18 tRNA(Gly) + 11 tRNA(His) + 20 tRNA(Ile) + 39 tRNA(Leu) + 8 tRNA(Lys) + 6 tRNA(Met) + 20 tRNA(Phe) + 7 tRNA(Pro) + 14 tRNA(Ser) + 14 tRNA(Thr) + 10 tRNA(Trp) + 20 tRNA(Val) + 9 tRNA(Asp) + 13 tRNA (Glu) + PAS_chr2-2_0252_peptide  (cytoplasm)

15684. r_PAS_chr2-2_0266_peptide_translation
   302 H2O + 151 ATP + 151 GTP + 3 L-Tyrosyl-tRNA(Tyr) + 8 L-Alanyl-tRNA(Ala) + 7 L-Arginyl-tRNA(Arg) + 2 L-Asparaginyl-tRNA(Asn) + L-Cysteinyl-tRNA(Cys) + 2 L-Glutaminyl-tRNA(Gln) + 6 Glycyl-tRNA(Gly) + 2 L-Histidyl-tRNA(His) + 3 L-Isoleucyl-tRNA(Ile) + 4 L-Leucyl-tRNA(Leu) + 4 L-Lysine-tRNA (Lys) + 4 L-Methionyl-tRNA (Met) + 8 L-Phenylalanyl-tRNA(Phe) + 6 L-Prolyl-tRNA(Pro) + 6 L-Seryl-tRNA(Ser) + 2 L-Threonyl-tRNA(Thr) + 6 L-Valyl-tRNA(Val) + L-Aspartyl-tRNA(Asp) → 302 H+ + 302 Phosphate + 151 ADP + 151 GDP + 3 tRNA(Tyr) + 8 tRNA(Ala) + 7 tRNA(Arg) + 2 tRNA(Asn) + tRNA(Cys) + 2 tRNA(Gln) + 6 tRNA(Gly) + 2 tRNA(His) + 3 tRNA(Ile) + 4 tRNA(Leu) + 4 tRNA(Lys) + 4 tRNA(Met) + 8 tRNA(Phe) + 6 tRNA(Pro) + 6 tRNA(Ser) + 2 tRNA(Thr) + 6 tRNA(Val) + tRNA(Asp) + PAS_chr2-2_0266_peptide  (cytoplasm)

15685. r_PAS_chr2-2_0267_peptide_translation
   1694 H2O + 847 ATP + 847 GTP + 6 L-Tyrosyl-tRNA(Tyr) + 45 L-Alanyl-tRNA(Ala) + 16 L-Arginyl-tRNA(Arg) + 23 L-Asparaginyl-tRNA(Asn) + 7 L-Cysteinyl-tRNA(Cys) + 14 L-Glutaminyl-tRNA(Gln) + 40 Glycyl-tRNA(Gly) + 5 L-Histidyl-tRNA(His) + 25 L-Isoleucyl-tRNA(Ile) + 32 L-Leucyl-tRNA(Leu) + 30 L-Lysine-tRNA (Lys) + 14 L-Methionyl-tRNA (Met) + 11 L-Phenylalanyl-tRNA(Phe) + 24 L-Prolyl-tRNA(Pro) + 24 L-Seryl-tRNA(Ser) + 18 L-Threonyl-tRNA(Thr) + 38 L-Valyl-tRNA(Val) + 23 L-Aspartyl-tRNA(Asp) + 28 L-Glutamyl-tRNA(Glu) → 1694 H+ + 1694 Phosphate + 847 ADP + 847 GDP + 6 tRNA(Tyr) + 45 tRNA(Ala) + 16 tRNA(Arg) + 23 tRNA(Asn) + 7 tRNA(Cys) + 14 tRNA(Gln) + 40 tRNA(Gly) + 5 tRNA(His) + 25 tRNA(Ile) + 32 tRNA(Leu) + 30 tRNA(Lys) + 14 tRNA(Met) + 11 tRNA(Phe) + 24 tRNA(Pro) + 24 tRNA(Ser) + 18 tRNA(Thr) + 38 tRNA(Val) + 23 tRNA(Asp) + 28 tRNA (Glu) + PAS_chr2-2_0267_peptide  (cytoplasm)

15686. r_PAS_chr2-2_0272_peptide_translation
   2878 H2O + 1439 ATP + 1439 GTP + 24 L-Tyrosyl-tRNA(Tyr) + 27 L-Alanyl-tRNA(Ala) + 29 L-Arginyl-tRNA(Arg) + 40 L-Asparaginyl-tRNA(Asn) + 9 L-Cysteinyl-tRNA(Cys) + 30 L-Glutaminyl-tRNA(Gln) + 30 Glycyl-tRNA(Gly) + 17 L-Histidyl-tRNA(His) + 54 L-Isoleucyl-tRNA(Ile) + 107 L-Leucyl-tRNA(Leu) + 57 L-Lysine-tRNA (Lys) + 8 L-Methionyl-tRNA (Met) + 35 L-Phenylalanyl-tRNA(Phe) + 28 L-Prolyl-tRNA(Pro) + 56 L-Seryl-tRNA(Ser) + 42 L-Threonyl-tRNA(Thr) + 6 L-Tryptophanyl-tRNA(Trp) + 38 L-Valyl-tRNA(Val) + 36 L-Aspartyl-tRNA(Asp) + 46 L-Glutamyl-tRNA(Glu) → 2878 H+ + 2878 Phosphate + 1439 ADP + 1439 GDP + 24 tRNA(Tyr) + 27 tRNA(Ala) + 29 tRNA(Arg) + 40 tRNA(Asn) + 9 tRNA(Cys) + 30 tRNA(Gln) + 30 tRNA(Gly) + 17 tRNA(His) + 54 tRNA(Ile) + 107 tRNA(Leu) + 57 tRNA(Lys) + 8 tRNA(Met) + 35 tRNA(Phe) + 28 tRNA(Pro) + 56 tRNA(Ser) + 42 tRNA(Thr) + 6 tRNA(Trp) + 38 tRNA(Val) + 36 tRNA(Asp) + 46 tRNA (Glu) + PAS_chr2-2_0272_peptide  (cytoplasm)

15687. r_PAS_chr2-2_0276_peptide_translation
   1662 H2O + 831 ATP + 831 GTP + 12 L-Tyrosyl-tRNA(Tyr) + 28 L-Alanyl-tRNA(Ala) + 10 L-Arginyl-tRNA(Arg) + 16 L-Asparaginyl-tRNA(Asn) + 10 L-Cysteinyl-tRNA(Cys) + 11 L-Glutaminyl-tRNA(Gln) + 29 Glycyl-tRNA(Gly) + 11 L-Histidyl-tRNA(His) + 33 L-Isoleucyl-tRNA(Ile) + 52 L-Leucyl-tRNA(Leu) + 13 L-Lysine-tRNA (Lys) + 12 L-Methionyl-tRNA (Met) + 38 L-Phenylalanyl-tRNA(Phe) + 24 L-Prolyl-tRNA(Pro) + 30 L-Seryl-tRNA(Ser) + 22 L-Threonyl-tRNA(Thr) + 14 L-Tryptophanyl-tRNA(Trp) + 29 L-Valyl-tRNA(Val) + 11 L-Aspartyl-tRNA(Asp) + 10 L-Glutamyl-tRNA(Glu) → 1662 H+ + 1662 Phosphate + 831 ADP + 831 GDP + 12 tRNA(Tyr) + 28 tRNA(Ala) + 10 tRNA(Arg) + 16 tRNA(Asn) + 10 tRNA(Cys) + 11 tRNA(Gln) + 29 tRNA(Gly) + 11 tRNA(His) + 33 tRNA(Ile) + 52 tRNA(Leu) + 13 tRNA(Lys) + 12 tRNA(Met) + 38 tRNA(Phe) + 24 tRNA(Pro) + 30 tRNA(Ser) + 22 tRNA(Thr) + 14 tRNA(Trp) + 29 tRNA(Val) + 11 tRNA(Asp) + 10 tRNA (Glu) + PAS_chr2-2_0276_peptide  (cytoplasm)

15688. r_PAS_chr2-2_0278_peptide_translation
   870 H2O + 435 ATP + 435 GTP + 6 L-Tyrosyl-tRNA(Tyr) + 17 L-Alanyl-tRNA(Ala) + 9 L-Arginyl-tRNA(Arg) + 6 L-Asparaginyl-tRNA(Asn) + L-Cysteinyl-tRNA(Cys) + 7 L-Glutaminyl-tRNA(Gln) + 14 Glycyl-tRNA(Gly) + 4 L-Histidyl-tRNA(His) + 10 L-Isoleucyl-tRNA(Ile) + 25 L-Leucyl-tRNA(Leu) + 24 L-Lysine-tRNA (Lys) + 3 L-Methionyl-tRNA (Met) + 13 L-Phenylalanyl-tRNA(Phe) + 10 L-Prolyl-tRNA(Pro) + 20 L-Seryl-tRNA(Ser) + 15 L-Threonyl-tRNA(Thr) + 3 L-Tryptophanyl-tRNA(Trp) + 15 L-Valyl-tRNA(Val) + 5 L-Aspartyl-tRNA(Asp) + 10 L-Glutamyl-tRNA(Glu) → 870 H+ + 870 Phosphate + 435 ADP + 435 GDP + 6 tRNA(Tyr) + 17 tRNA(Ala) + 9 tRNA(Arg) + 6 tRNA(Asn) + tRNA(Cys) + 7 tRNA(Gln) + 14 tRNA(Gly) + 4 tRNA(His) + 10 tRNA(Ile) + 25 tRNA(Leu) + 24 tRNA(Lys) + 3 tRNA(Met) + 13 tRNA(Phe) + 10 tRNA(Pro) + 20 tRNA(Ser) + 15 tRNA(Thr) + 3 tRNA(Trp) + 15 tRNA(Val) + 5 tRNA(Asp) + 10 tRNA (Glu) + PAS_chr2-2_0278_peptide  (cytoplasm)

15689. r_PAS_chr2-2_0279_peptide_translation
   1226 H2O + 613 ATP + 613 GTP + 13 L-Tyrosyl-tRNA(Tyr) + 17 L-Alanyl-tRNA(Ala) + 10 L-Arginyl-tRNA(Arg) + 19 L-Asparaginyl-tRNA(Asn) + 2 L-Cysteinyl-tRNA(Cys) + 5 L-Glutaminyl-tRNA(Gln) + 12 Glycyl-tRNA(Gly) + 9 L-Histidyl-tRNA(His) + 13 L-Isoleucyl-tRNA(Ile) + 28 L-Leucyl-tRNA(Leu) + 28 L-Lysine-tRNA (Lys) + 6 L-Methionyl-tRNA (Met) + 16 L-Phenylalanyl-tRNA(Phe) + 12 L-Prolyl-tRNA(Pro) + 27 L-Seryl-tRNA(Ser) + 25 L-Threonyl-tRNA(Thr) + 5 L-Tryptophanyl-tRNA(Trp) + 21 L-Valyl-tRNA(Val) + 24 L-Aspartyl-tRNA(Asp) + 14 L-Glutamyl-tRNA(Glu) → 1226 H+ + 1226 Phosphate + 613 ADP + 613 GDP + 13 tRNA(Tyr) + 17 tRNA(Ala) + 10 tRNA(Arg) + 19 tRNA(Asn) + 2 tRNA(Cys) + 5 tRNA(Gln) + 12 tRNA(Gly) + 9 tRNA(His) + 13 tRNA(Ile) + 28 tRNA(Leu) + 28 tRNA(Lys) + 6 tRNA(Met) + 16 tRNA(Phe) + 12 tRNA(Pro) + 27 tRNA(Ser) + 25 tRNA(Thr) + 5 tRNA(Trp) + 21 tRNA(Val) + 24 tRNA(Asp) + 14 tRNA (Glu) + PAS_chr2-2_0279_peptide  (cytoplasm)

15690. r_PAS_chr2-2_0283_peptide_translation
   614 H2O + 307 ATP + 307 GTP + 10 L-Tyrosyl-tRNA(Tyr) + 9 L-Alanyl-tRNA(Ala) + 6 L-Arginyl-tRNA(Arg) + L-Asparaginyl-tRNA(Asn) + 2 L-Cysteinyl-tRNA(Cys) + 4 L-Glutaminyl-tRNA(Gln) + 15 Glycyl-tRNA(Gly) + 6 L-Histidyl-tRNA(His) + 14 L-Isoleucyl-tRNA(Ile) + 15 L-Leucyl-tRNA(Leu) + 10 L-Lysine-tRNA (Lys) + 4 L-Methionyl-tRNA (Met) + 4 L-Phenylalanyl-tRNA(Phe) + 11 L-Prolyl-tRNA(Pro) + 9 L-Seryl-tRNA(Ser) + 8 L-Threonyl-tRNA(Thr) + 2 L-Tryptophanyl-tRNA(Trp) + 16 L-Valyl-tRNA(Val) + 4 L-Aspartyl-tRNA(Asp) + 3 L-Glutamyl-tRNA(Glu) → 614 H+ + 614 Phosphate + 307 ADP + 307 GDP + 10 tRNA(Tyr) + 9 tRNA(Ala) + 6 tRNA(Arg) + tRNA(Asn) + 2 tRNA(Cys) + 4 tRNA(Gln) + 15 tRNA(Gly) + 6 tRNA(His) + 14 tRNA(Ile) + 15 tRNA(Leu) + 10 tRNA(Lys) + 4 tRNA(Met) + 4 tRNA(Phe) + 11 tRNA(Pro) + 9 tRNA(Ser) + 8 tRNA(Thr) + 2 tRNA(Trp) + 16 tRNA(Val) + 4 tRNA(Asp) + 3 tRNA (Glu) + PAS_chr2-2_0283_peptide  (cytoplasm)

15691. r_PAS_chr2-2_0286_peptide_translation
   3070 H2O + 1535 ATP + 1535 GTP + 32 L-Tyrosyl-tRNA(Tyr) + 46 L-Alanyl-tRNA(Ala) + 37 L-Arginyl-tRNA(Arg) + 38 L-Asparaginyl-tRNA(Asn) + 16 L-Cysteinyl-tRNA(Cys) + 20 L-Glutaminyl-tRNA(Gln) + 37 Glycyl-tRNA(Gly) + 17 L-Histidyl-tRNA(His) + 47 L-Isoleucyl-tRNA(Ile) + 82 L-Leucyl-tRNA(Leu) + 54 L-Lysine-tRNA (Lys) + 18 L-Methionyl-tRNA (Met) + 37 L-Phenylalanyl-tRNA(Phe) + 37 L-Prolyl-tRNA(Pro) + 63 L-Seryl-tRNA(Ser) + 38 L-Threonyl-tRNA(Thr) + 18 L-Tryptophanyl-tRNA(Trp) + 53 L-Valyl-tRNA(Val) + 36 L-Aspartyl-tRNA(Asp) + 41 L-Glutamyl-tRNA(Glu) → 3070 H+ + 3070 Phosphate + 1535 ADP + 1535 GDP + 32 tRNA(Tyr) + 46 tRNA(Ala) + 37 tRNA(Arg) + 38 tRNA(Asn) + 16 tRNA(Cys) + 20 tRNA(Gln) + 37 tRNA(Gly) + 17 tRNA(His) + 47 tRNA(Ile) + 82 tRNA(Leu) + 54 tRNA(Lys) + 18 tRNA(Met) + 37 tRNA(Phe) + 37 tRNA(Pro) + 63 tRNA(Ser) + 38 tRNA(Thr) + 18 tRNA(Trp) + 53 tRNA(Val) + 36 tRNA(Asp) + 41 tRNA (Glu) + PAS_chr2-2_0286_peptide  (cytoplasm)

15692. r_PAS_chr2-2_0288_peptide_translation
   1314 H2O + 657 ATP + 657 GTP + 10 L-Tyrosyl-tRNA(Tyr) + 33 L-Alanyl-tRNA(Ala) + 10 L-Arginyl-tRNA(Arg) + 14 L-Asparaginyl-tRNA(Asn) + 3 L-Cysteinyl-tRNA(Cys) + 5 L-Glutaminyl-tRNA(Gln) + 28 Glycyl-tRNA(Gly) + 9 L-Histidyl-tRNA(His) + 22 L-Isoleucyl-tRNA(Ile) + 31 L-Leucyl-tRNA(Leu) + 20 L-Lysine-tRNA (Lys) + 8 L-Methionyl-tRNA (Met) + 12 L-Phenylalanyl-tRNA(Phe) + 18 L-Prolyl-tRNA(Pro) + 19 L-Seryl-tRNA(Ser) + 17 L-Threonyl-tRNA(Thr) + 4 L-Tryptophanyl-tRNA(Trp) + 23 L-Valyl-tRNA(Val) + 21 L-Aspartyl-tRNA(Asp) + 21 L-Glutamyl-tRNA(Glu) → 1314 H+ + 1314 Phosphate + 657 ADP + 657 GDP + 10 tRNA(Tyr) + 33 tRNA(Ala) + 10 tRNA(Arg) + 14 tRNA(Asn) + 3 tRNA(Cys) + 5 tRNA(Gln) + 28 tRNA(Gly) + 9 tRNA(His) + 22 tRNA(Ile) + 31 tRNA(Leu) + 20 tRNA(Lys) + 8 tRNA(Met) + 12 tRNA(Phe) + 18 tRNA(Pro) + 19 tRNA(Ser) + 17 tRNA(Thr) + 4 tRNA(Trp) + 23 tRNA(Val) + 21 tRNA(Asp) + 21 tRNA (Glu) + PAS_chr2-2_0288_peptide  (cytoplasm)

15693. r_PAS_chr2-2_0290_peptide_translation
   1102 H2O + 551 ATP + 551 GTP + 7 L-Tyrosyl-tRNA(Tyr) + 17 L-Alanyl-tRNA(Ala) + 16 L-Arginyl-tRNA(Arg) + 12 L-Asparaginyl-tRNA(Asn) + 5 L-Cysteinyl-tRNA(Cys) + 15 L-Glutaminyl-tRNA(Gln) + 13 Glycyl-tRNA(Gly) + 6 L-Histidyl-tRNA(His) + 12 L-Isoleucyl-tRNA(Ile) + 14 L-Leucyl-tRNA(Leu) + 22 L-Lysine-tRNA (Lys) + 6 L-Methionyl-tRNA (Met) + 8 L-Phenylalanyl-tRNA(Phe) + 22 L-Prolyl-tRNA(Pro) + 32 L-Seryl-tRNA(Ser) + 7 L-Threonyl-tRNA(Thr) + 11 L-Tryptophanyl-tRNA(Trp) + 15 L-Valyl-tRNA(Val) + 16 L-Aspartyl-tRNA(Asp) + 19 L-Glutamyl-tRNA(Glu) → 1102 H+ + 1102 Phosphate + 551 ADP + 551 GDP + 7 tRNA(Tyr) + 17 tRNA(Ala) + 16 tRNA(Arg) + 12 tRNA(Asn) + 5 tRNA(Cys) + 15 tRNA(Gln) + 13 tRNA(Gly) + 6 tRNA(His) + 12 tRNA(Ile) + 14 tRNA(Leu) + 22 tRNA(Lys) + 6 tRNA(Met) + 8 tRNA(Phe) + 22 tRNA(Pro) + 32 tRNA(Ser) + 7 tRNA(Thr) + 11 tRNA(Trp) + 15 tRNA(Val) + 16 tRNA(Asp) + 19 tRNA (Glu) + PAS_chr2-2_0290_peptide  (cytoplasm)

15694. r_PAS_chr2-2_0293_peptide_translation
   1110 H2O + 555 ATP + 555 GTP + 9 L-Tyrosyl-tRNA(Tyr) + 19 L-Alanyl-tRNA(Ala) + 14 L-Arginyl-tRNA(Arg) + 13 L-Asparaginyl-tRNA(Asn) + 3 L-Cysteinyl-tRNA(Cys) + 10 L-Glutaminyl-tRNA(Gln) + 16 Glycyl-tRNA(Gly) + 7 L-Histidyl-tRNA(His) + 5 L-Isoleucyl-tRNA(Ile) + 21 L-Leucyl-tRNA(Leu) + 20 L-Lysine-tRNA (Lys) + 9 L-Methionyl-tRNA (Met) + 11 L-Phenylalanyl-tRNA(Phe) + 23 L-Prolyl-tRNA(Pro) + 21 L-Seryl-tRNA(Ser) + 14 L-Threonyl-tRNA(Thr) + 9 L-Tryptophanyl-tRNA(Trp) + 16 L-Valyl-tRNA(Val) + 21 L-Aspartyl-tRNA(Asp) + 16 L-Glutamyl-tRNA(Glu) → 1110 H+ + 1110 Phosphate + 555 ADP + 555 GDP + 9 tRNA(Tyr) + 19 tRNA(Ala) + 14 tRNA(Arg) + 13 tRNA(Asn) + 3 tRNA(Cys) + 10 tRNA(Gln) + 16 tRNA(Gly) + 7 tRNA(His) + 5 tRNA(Ile) + 21 tRNA(Leu) + 20 tRNA(Lys) + 9 tRNA(Met) + 11 tRNA(Phe) + 23 tRNA(Pro) + 21 tRNA(Ser) + 14 tRNA(Thr) + 9 tRNA(Trp) + 16 tRNA(Val) + 21 tRNA(Asp) + 16 tRNA (Glu) + PAS_chr2-2_0293_peptide  (cytoplasm)

15695. r_PAS_chr2-2_0294_peptide_translation
   1590 H2O + 795 ATP + 795 GTP + 21 L-Tyrosyl-tRNA(Tyr) + 34 L-Alanyl-tRNA(Ala) + 21 L-Arginyl-tRNA(Arg) + 15 L-Asparaginyl-tRNA(Asn) + 6 L-Cysteinyl-tRNA(Cys) + 15 L-Glutaminyl-tRNA(Gln) + 37 Glycyl-tRNA(Gly) + 6 L-Histidyl-tRNA(His) + 15 L-Isoleucyl-tRNA(Ile) + 25 L-Leucyl-tRNA(Leu) + 27 L-Lysine-tRNA (Lys) + 19 L-Methionyl-tRNA (Met) + 17 L-Phenylalanyl-tRNA(Phe) + 15 L-Prolyl-tRNA(Pro) + 30 L-Seryl-tRNA(Ser) + 20 L-Threonyl-tRNA(Thr) + 3 L-Tryptophanyl-tRNA(Trp) + 25 L-Valyl-tRNA(Val) + 14 L-Aspartyl-tRNA(Asp) + 32 L-Glutamyl-tRNA(Glu) → 1590 H+ + 1590 Phosphate + 795 ADP + 795 GDP + 21 tRNA(Tyr) + 34 tRNA(Ala) + 21 tRNA(Arg) + 15 tRNA(Asn) + 6 tRNA(Cys) + 15 tRNA(Gln) + 37 tRNA(Gly) + 6 tRNA(His) + 15 tRNA(Ile) + 25 tRNA(Leu) + 27 tRNA(Lys) + 19 tRNA(Met) + 17 tRNA(Phe) + 15 tRNA(Pro) + 30 tRNA(Ser) + 20 tRNA(Thr) + 3 tRNA(Trp) + 25 tRNA(Val) + 14 tRNA(Asp) + 32 tRNA (Glu) + PAS_chr2-2_0294_peptide  (cytoplasm)

15696. r_PAS_chr2-2_0302_peptide_translation
   3106 H2O + 1553 ATP + 1553 GTP + 20 L-Tyrosyl-tRNA(Tyr) + 42 L-Alanyl-tRNA(Ala) + 35 L-Arginyl-tRNA(Arg) + 43 L-Asparaginyl-tRNA(Asn) + 7 L-Cysteinyl-tRNA(Cys) + 26 L-Glutaminyl-tRNA(Gln) + 46 Glycyl-tRNA(Gly) + 24 L-Histidyl-tRNA(His) + 66 L-Isoleucyl-tRNA(Ile) + 69 L-Leucyl-tRNA(Leu) + 47 L-Lysine-tRNA (Lys) + 10 L-Methionyl-tRNA (Met) + 36 L-Phenylalanyl-tRNA(Phe) + 31 L-Prolyl-tRNA(Pro) + 70 L-Seryl-tRNA(Ser) + 46 L-Threonyl-tRNA(Thr) + 3 L-Tryptophanyl-tRNA(Trp) + 57 L-Valyl-tRNA(Val) + 45 L-Aspartyl-tRNA(Asp) + 53 L-Glutamyl-tRNA(Glu) → 3106 H+ + 3106 Phosphate + 1553 ADP + 1553 GDP + 20 tRNA(Tyr) + 42 tRNA(Ala) + 35 tRNA(Arg) + 43 tRNA(Asn) + 7 tRNA(Cys) + 26 tRNA(Gln) + 46 tRNA(Gly) + 24 tRNA(His) + 66 tRNA(Ile) + 69 tRNA(Leu) + 47 tRNA(Lys) + 10 tRNA(Met) + 36 tRNA(Phe) + 31 tRNA(Pro) + 70 tRNA(Ser) + 46 tRNA(Thr) + 3 tRNA(Trp) + 57 tRNA(Val) + 45 tRNA(Asp) + 53 tRNA (Glu) + PAS_chr2-2_0302_peptide  (cytoplasm)

15697. r_PAS_chr2-2_0303_peptide_translation
   1858 H2O + 929 ATP + 929 GTP + 10 L-Tyrosyl-tRNA(Tyr) + 30 L-Alanyl-tRNA(Ala) + 23 L-Arginyl-tRNA(Arg) + 22 L-Asparaginyl-tRNA(Asn) + 2 L-Cysteinyl-tRNA(Cys) + 15 L-Glutaminyl-tRNA(Gln) + 36 Glycyl-tRNA(Gly) + 10 L-Histidyl-tRNA(His) + 24 L-Isoleucyl-tRNA(Ile) + 54 L-Leucyl-tRNA(Leu) + 19 L-Lysine-tRNA (Lys) + 11 L-Methionyl-tRNA (Met) + 20 L-Phenylalanyl-tRNA(Phe) + 25 L-Prolyl-tRNA(Pro) + 39 L-Seryl-tRNA(Ser) + 33 L-Threonyl-tRNA(Thr) + 8 L-Tryptophanyl-tRNA(Trp) + 33 L-Valyl-tRNA(Val) + 24 L-Aspartyl-tRNA(Asp) + 26 L-Glutamyl-tRNA(Glu) → 1858 H+ + 1858 Phosphate + 929 ADP + 929 GDP + 10 tRNA(Tyr) + 30 tRNA(Ala) + 23 tRNA(Arg) + 22 tRNA(Asn) + 2 tRNA(Cys) + 15 tRNA(Gln) + 36 tRNA(Gly) + 10 tRNA(His) + 24 tRNA(Ile) + 54 tRNA(Leu) + 19 tRNA(Lys) + 11 tRNA(Met) + 20 tRNA(Phe) + 25 tRNA(Pro) + 39 tRNA(Ser) + 33 tRNA(Thr) + 8 tRNA(Trp) + 33 tRNA(Val) + 24 tRNA(Asp) + 26 tRNA (Glu) + PAS_chr2-2_0303_peptide  (cytoplasm)

15698. r_PAS_chr2-2_0309_peptide_translation
   586 H2O + 293 ATP + 293 GTP + 7 L-Tyrosyl-tRNA(Tyr) + 6 L-Alanyl-tRNA(Ala) + 5 L-Arginyl-tRNA(Arg) + 8 L-Asparaginyl-tRNA(Asn) + L-Cysteinyl-tRNA(Cys) + 3 L-Glutaminyl-tRNA(Gln) + 9 Glycyl-tRNA(Gly) + 9 L-Isoleucyl-tRNA(Ile) + 15 L-Leucyl-tRNA(Leu) + 10 L-Lysine-tRNA (Lys) + 5 L-Methionyl-tRNA (Met) + 7 L-Phenylalanyl-tRNA(Phe) + 4 L-Prolyl-tRNA(Pro) + 16 L-Seryl-tRNA(Ser) + 9 L-Threonyl-tRNA(Thr) + L-Tryptophanyl-tRNA(Trp) + 9 L-Valyl-tRNA(Val) + 15 L-Aspartyl-tRNA(Asp) + 7 L-Glutamyl-tRNA(Glu) → 586 H+ + 586 Phosphate + 293 ADP + 293 GDP + 7 tRNA(Tyr) + 6 tRNA(Ala) + 5 tRNA(Arg) + 8 tRNA(Asn) + tRNA(Cys) + 3 tRNA(Gln) + 9 tRNA(Gly) + 9 tRNA(Ile) + 15 tRNA(Leu) + 10 tRNA(Lys) + 5 tRNA(Met) + 7 tRNA(Phe) + 4 tRNA(Pro) + 16 tRNA(Ser) + 9 tRNA(Thr) + tRNA(Trp) + 9 tRNA(Val) + 15 tRNA(Asp) + 7 tRNA (Glu) + PAS_chr2-2_0309_peptide  (cytoplasm)

15699. r_PAS_chr2-2_0311_peptide_translation
   686 H2O + 343 ATP + 343 GTP + 8 L-Tyrosyl-tRNA(Tyr) + 2 L-Alanyl-tRNA(Ala) + 8 L-Arginyl-tRNA(Arg) + 12 L-Asparaginyl-tRNA(Asn) + 7 L-Cysteinyl-tRNA(Cys) + 6 L-Glutaminyl-tRNA(Gln) + 13 Glycyl-tRNA(Gly) + 6 L-Histidyl-tRNA(His) + 11 L-Isoleucyl-tRNA(Ile) + 13 L-Leucyl-tRNA(Leu) + 9 L-Lysine-tRNA (Lys) + 4 L-Methionyl-tRNA (Met) + 7 L-Phenylalanyl-tRNA(Phe) + 13 L-Prolyl-tRNA(Pro) + 5 L-Seryl-tRNA(Ser) + 10 L-Threonyl-tRNA(Thr) + 2 L-Tryptophanyl-tRNA(Trp) + 12 L-Valyl-tRNA(Val) + 10 L-Aspartyl-tRNA(Asp) + 13 L-Glutamyl-tRNA(Glu) → 686 H+ + 686 Phosphate + 343 ADP + 343 GDP + 8 tRNA(Tyr) + 2 tRNA(Ala) + 8 tRNA(Arg) + 12 tRNA(Asn) + 7 tRNA(Cys) + 6 tRNA(Gln) + 13 tRNA(Gly) + 6 tRNA(His) + 11 tRNA(Ile) + 13 tRNA(Leu) + 9 tRNA(Lys) + 4 tRNA(Met) + 7 tRNA(Phe) + 13 tRNA(Pro) + 5 tRNA(Ser) + 10 tRNA(Thr) + 2 tRNA(Trp) + 12 tRNA(Val) + 10 tRNA(Asp) + 13 tRNA (Glu) + PAS_chr2-2_0311_peptide  (cytoplasm)

15700. r_PAS_chr2-2_0314_peptide_translation
   5054 H2O + 2527 ATP + 2527 GTP + 37 L-Tyrosyl-tRNA(Tyr) + 71 L-Alanyl-tRNA(Ala) + 62 L-Arginyl-tRNA(Arg) + 75 L-Asparaginyl-tRNA(Asn) + 12 L-Cysteinyl-tRNA(Cys) + 45 L-Glutaminyl-tRNA(Gln) + 63 Glycyl-tRNA(Gly) + 33 L-Histidyl-tRNA(His) + 83 L-Isoleucyl-tRNA(Ile) + 148 L-Leucyl-tRNA(Leu) + 91 L-Lysine-tRNA (Lys) + 19 L-Methionyl-tRNA (Met) + 49 L-Phenylalanyl-tRNA(Phe) + 57 L-Prolyl-tRNA(Pro) + 112 L-Seryl-tRNA(Ser) + 59 L-Threonyl-tRNA(Thr) + 10 L-Tryptophanyl-tRNA(Trp) + 74 L-Valyl-tRNA(Val) + 76 L-Aspartyl-tRNA(Asp) + 87 L-Glutamyl-tRNA(Glu) → 5054 H+ + 5054 Phosphate + 2527 ADP + 2527 GDP + 37 tRNA(Tyr) + 71 tRNA(Ala) + 62 tRNA(Arg) + 75 tRNA(Asn) + 12 tRNA(Cys) + 45 tRNA(Gln) + 63 tRNA(Gly) + 33 tRNA(His) + 83 tRNA(Ile) + 148 tRNA(Leu) + 91 tRNA(Lys) + 19 tRNA(Met) + 49 tRNA(Phe) + 57 tRNA(Pro) + 112 tRNA(Ser) + 59 tRNA(Thr) + 10 tRNA(Trp) + 74 tRNA(Val) + 76 tRNA(Asp) + 87 tRNA (Glu) + PAS_chr2-2_0314_peptide  (cytoplasm)

15701. r_PAS_chr2-2_0317_peptide_translation
   1730 H2O + 865 ATP + 865 GTP + 16 L-Tyrosyl-tRNA(Tyr) + 26 L-Alanyl-tRNA(Ala) + 17 L-Arginyl-tRNA(Arg) + 18 L-Asparaginyl-tRNA(Asn) + 8 L-Cysteinyl-tRNA(Cys) + 22 L-Glutaminyl-tRNA(Gln) + 24 Glycyl-tRNA(Gly) + 16 L-Histidyl-tRNA(His) + 37 L-Isoleucyl-tRNA(Ile) + 38 L-Leucyl-tRNA(Leu) + 28 L-Lysine-tRNA (Lys) + 13 L-Methionyl-tRNA (Met) + 17 L-Phenylalanyl-tRNA(Phe) + 17 L-Prolyl-tRNA(Pro) + 31 L-Seryl-tRNA(Ser) + 21 L-Threonyl-tRNA(Thr) + 8 L-Tryptophanyl-tRNA(Trp) + 22 L-Valyl-tRNA(Val) + 21 L-Aspartyl-tRNA(Asp) + 32 L-Glutamyl-tRNA(Glu) → 1730 H+ + 1730 Phosphate + 865 ADP + 865 GDP + 16 tRNA(Tyr) + 26 tRNA(Ala) + 17 tRNA(Arg) + 18 tRNA(Asn) + 8 tRNA(Cys) + 22 tRNA(Gln) + 24 tRNA(Gly) + 16 tRNA(His) + 37 tRNA(Ile) + 38 tRNA(Leu) + 28 tRNA(Lys) + 13 tRNA(Met) + 17 tRNA(Phe) + 17 tRNA(Pro) + 31 tRNA(Ser) + 21 tRNA(Thr) + 8 tRNA(Trp) + 22 tRNA(Val) + 21 tRNA(Asp) + 32 tRNA (Glu) + PAS_chr2-2_0317_peptide  (cytoplasm)

15702. r_PAS_chr2-2_0318_peptide_translation
   1754 H2O + 877 ATP + 877 GTP + 10 L-Tyrosyl-tRNA(Tyr) + 30 L-Alanyl-tRNA(Ala) + 14 L-Arginyl-tRNA(Arg) + 19 L-Asparaginyl-tRNA(Asn) + 5 L-Cysteinyl-tRNA(Cys) + 17 L-Glutaminyl-tRNA(Gln) + 30 Glycyl-tRNA(Gly) + 9 L-Histidyl-tRNA(His) + 27 L-Isoleucyl-tRNA(Ile) + 44 L-Leucyl-tRNA(Leu) + 27 L-Lysine-tRNA (Lys) + 12 L-Methionyl-tRNA (Met) + 23 L-Phenylalanyl-tRNA(Phe) + 17 L-Prolyl-tRNA(Pro) + 44 L-Seryl-tRNA(Ser) + 25 L-Threonyl-tRNA(Thr) + 5 L-Tryptophanyl-tRNA(Trp) + 28 L-Valyl-tRNA(Val) + 25 L-Aspartyl-tRNA(Asp) + 27 L-Glutamyl-tRNA(Glu) → 1754 H+ + 1754 Phosphate + 877 ADP + 877 GDP + 10 tRNA(Tyr) + 30 tRNA(Ala) + 14 tRNA(Arg) + 19 tRNA(Asn) + 5 tRNA(Cys) + 17 tRNA(Gln) + 30 tRNA(Gly) + 9 tRNA(His) + 27 tRNA(Ile) + 44 tRNA(Leu) + 27 tRNA(Lys) + 12 tRNA(Met) + 23 tRNA(Phe) + 17 tRNA(Pro) + 44 tRNA(Ser) + 25 tRNA(Thr) + 5 tRNA(Trp) + 28 tRNA(Val) + 25 tRNA(Asp) + 27 tRNA (Glu) + PAS_chr2-2_0318_peptide  (cytoplasm)

15703. r_PAS_chr2-2_0322_peptide_translation
   862 H2O + 431 ATP + 431 GTP + 10 L-Tyrosyl-tRNA(Tyr) + 9 L-Alanyl-tRNA(Ala) + 6 L-Arginyl-tRNA(Arg) + 15 L-Asparaginyl-tRNA(Asn) + 4 L-Cysteinyl-tRNA(Cys) + 7 L-Glutaminyl-tRNA(Gln) + 10 Glycyl-tRNA(Gly) + 14 L-Histidyl-tRNA(His) + 16 L-Isoleucyl-tRNA(Ile) + 20 L-Leucyl-tRNA(Leu) + 20 L-Lysine-tRNA (Lys) + 5 L-Methionyl-tRNA (Met) + 4 L-Phenylalanyl-tRNA(Phe) + 8 L-Prolyl-tRNA(Pro) + 20 L-Seryl-tRNA(Ser) + 7 L-Threonyl-tRNA(Thr) + 3 L-Tryptophanyl-tRNA(Trp) + 11 L-Valyl-tRNA(Val) + 9 L-Aspartyl-tRNA(Asp) + 17 L-Glutamyl-tRNA(Glu) → 862 H+ + 862 Phosphate + 431 ADP + 431 GDP + 10 tRNA(Tyr) + 9 tRNA(Ala) + 6 tRNA(Arg) + 15 tRNA(Asn) + 4 tRNA(Cys) + 7 tRNA(Gln) + 10 tRNA(Gly) + 14 tRNA(His) + 16 tRNA(Ile) + 20 tRNA(Leu) + 20 tRNA(Lys) + 5 tRNA(Met) + 4 tRNA(Phe) + 8 tRNA(Pro) + 20 tRNA(Ser) + 7 tRNA(Thr) + 3 tRNA(Trp) + 11 tRNA(Val) + 9 tRNA(Asp) + 17 tRNA (Glu) + PAS_chr2-2_0322_peptide  (cytoplasm)

15704. r_PAS_chr2-2_0329_peptide_translation
   1930 H2O + 965 ATP + 965 GTP + 13 L-Tyrosyl-tRNA(Tyr) + 43 L-Alanyl-tRNA(Ala) + 27 L-Arginyl-tRNA(Arg) + 13 L-Asparaginyl-tRNA(Asn) + 5 L-Cysteinyl-tRNA(Cys) + 16 L-Glutaminyl-tRNA(Gln) + 22 Glycyl-tRNA(Gly) + 14 L-Histidyl-tRNA(His) + 32 L-Isoleucyl-tRNA(Ile) + 52 L-Leucyl-tRNA(Leu) + 31 L-Lysine-tRNA (Lys) + 13 L-Methionyl-tRNA (Met) + 17 L-Phenylalanyl-tRNA(Phe) + 16 L-Prolyl-tRNA(Pro) + 33 L-Seryl-tRNA(Ser) + 30 L-Threonyl-tRNA(Thr) + 7 L-Tryptophanyl-tRNA(Trp) + 28 L-Valyl-tRNA(Val) + 33 L-Aspartyl-tRNA(Asp) + 37 L-Glutamyl-tRNA(Glu) → 1930 H+ + 1930 Phosphate + 965 ADP + 965 GDP + 13 tRNA(Tyr) + 43 tRNA(Ala) + 27 tRNA(Arg) + 13 tRNA(Asn) + 5 tRNA(Cys) + 16 tRNA(Gln) + 22 tRNA(Gly) + 14 tRNA(His) + 32 tRNA(Ile) + 52 tRNA(Leu) + 31 tRNA(Lys) + 13 tRNA(Met) + 17 tRNA(Phe) + 16 tRNA(Pro) + 33 tRNA(Ser) + 30 tRNA(Thr) + 7 tRNA(Trp) + 28 tRNA(Val) + 33 tRNA(Asp) + 37 tRNA (Glu) + PAS_chr2-2_0329_peptide  (cytoplasm)

15705. r_PAS_chr2-2_0330_peptide_translation
   1518 H2O + 759 ATP + 759 GTP + 18 L-Tyrosyl-tRNA(Tyr) + 27 L-Alanyl-tRNA(Ala) + 14 L-Arginyl-tRNA(Arg) + 11 L-Asparaginyl-tRNA(Asn) + 7 L-Cysteinyl-tRNA(Cys) + 6 L-Glutaminyl-tRNA(Gln) + 17 Glycyl-tRNA(Gly) + 8 L-Histidyl-tRNA(His) + 29 L-Isoleucyl-tRNA(Ile) + 48 L-Leucyl-tRNA(Leu) + 11 L-Lysine-tRNA (Lys) + 12 L-Methionyl-tRNA (Met) + 31 L-Phenylalanyl-tRNA(Phe) + 25 L-Prolyl-tRNA(Pro) + 37 L-Seryl-tRNA(Ser) + 21 L-Threonyl-tRNA(Thr) + 13 L-Tryptophanyl-tRNA(Trp) + 22 L-Valyl-tRNA(Val) + 14 L-Aspartyl-tRNA(Asp) + 8 L-Glutamyl-tRNA(Glu) → 1518 H+ + 1518 Phosphate + 759 ADP + 759 GDP + 18 tRNA(Tyr) + 27 tRNA(Ala) + 14 tRNA(Arg) + 11 tRNA(Asn) + 7 tRNA(Cys) + 6 tRNA(Gln) + 17 tRNA(Gly) + 8 tRNA(His) + 29 tRNA(Ile) + 48 tRNA(Leu) + 11 tRNA(Lys) + 12 tRNA(Met) + 31 tRNA(Phe) + 25 tRNA(Pro) + 37 tRNA(Ser) + 21 tRNA(Thr) + 13 tRNA(Trp) + 22 tRNA(Val) + 14 tRNA(Asp) + 8 tRNA (Glu) + PAS_chr2-2_0330_peptide  (cytoplasm)

15706. r_PAS_chr2-2_0337_peptide_translation
   1302 H2O + 651 ATP + 651 GTP + 11 L-Tyrosyl-tRNA(Tyr) + 37 L-Alanyl-tRNA(Ala) + 10 L-Arginyl-tRNA(Arg) + 10 L-Asparaginyl-tRNA(Asn) + 4 L-Cysteinyl-tRNA(Cys) + 9 L-Glutaminyl-tRNA(Gln) + 19 Glycyl-tRNA(Gly) + L-Histidyl-tRNA(His) + 25 L-Isoleucyl-tRNA(Ile) + 33 L-Leucyl-tRNA(Leu) + 30 L-Lysine-tRNA (Lys) + 4 L-Methionyl-tRNA (Met) + 13 L-Phenylalanyl-tRNA(Phe) + 8 L-Prolyl-tRNA(Pro) + 23 L-Seryl-tRNA(Ser) + 17 L-Threonyl-tRNA(Thr) + 2 L-Tryptophanyl-tRNA(Trp) + 21 L-Valyl-tRNA(Val) + 20 L-Aspartyl-tRNA(Asp) + 28 L-Glutamyl-tRNA(Glu) → 1302 H+ + 1302 Phosphate + 651 ADP + 651 GDP + 11 tRNA(Tyr) + 37 tRNA(Ala) + 10 tRNA(Arg) + 10 tRNA(Asn) + 4 tRNA(Cys) + 9 tRNA(Gln) + 19 tRNA(Gly) + tRNA(His) + 25 tRNA(Ile) + 33 tRNA(Leu) + 30 tRNA(Lys) + 4 tRNA(Met) + 13 tRNA(Phe) + 8 tRNA(Pro) + 23 tRNA(Ser) + 17 tRNA(Thr) + 2 tRNA(Trp) + 21 tRNA(Val) + 20 tRNA(Asp) + 28 tRNA (Glu) + PAS_chr2-2_0337_peptide  (cytoplasm)

15707. r_PAS_chr2-2_0338_peptide_translation
   1414 H2O + 707 ATP + 707 GTP + 11 L-Tyrosyl-tRNA(Tyr) + 38 L-Alanyl-tRNA(Ala) + 14 L-Arginyl-tRNA(Arg) + 14 L-Asparaginyl-tRNA(Asn) + 4 L-Cysteinyl-tRNA(Cys) + 16 L-Glutaminyl-tRNA(Gln) + 16 Glycyl-tRNA(Gly) + L-Histidyl-tRNA(His) + 23 L-Isoleucyl-tRNA(Ile) + 33 L-Leucyl-tRNA(Leu) + 24 L-Lysine-tRNA (Lys) + 5 L-Methionyl-tRNA (Met) + 17 L-Phenylalanyl-tRNA(Phe) + 12 L-Prolyl-tRNA(Pro) + 22 L-Seryl-tRNA(Ser) + 23 L-Threonyl-tRNA(Thr) + 2 L-Tryptophanyl-tRNA(Trp) + 30 L-Valyl-tRNA(Val) + 21 L-Aspartyl-tRNA(Asp) + 27 L-Glutamyl-tRNA(Glu) → 1414 H+ + 1414 Phosphate + 707 ADP + 707 GDP + 11 tRNA(Tyr) + 38 tRNA(Ala) + 14 tRNA(Arg) + 14 tRNA(Asn) + 4 tRNA(Cys) + 16 tRNA(Gln) + 16 tRNA(Gly) + tRNA(His) + 23 tRNA(Ile) + 33 tRNA(Leu) + 24 tRNA(Lys) + 5 tRNA(Met) + 17 tRNA(Phe) + 12 tRNA(Pro) + 22 tRNA(Ser) + 23 tRNA(Thr) + 2 tRNA(Trp) + 30 tRNA(Val) + 21 tRNA(Asp) + 27 tRNA (Glu) + PAS_chr2-2_0338_peptide  (cytoplasm)

15708. r_PAS_chr2-2_0343_peptide_translation
   2462 H2O + 1231 ATP + 1231 GTP + 18 L-Tyrosyl-tRNA(Tyr) + 39 L-Alanyl-tRNA(Ala) + 29 L-Arginyl-tRNA(Arg) + 25 L-Asparaginyl-tRNA(Asn) + 9 L-Cysteinyl-tRNA(Cys) + 13 L-Glutaminyl-tRNA(Gln) + 53 Glycyl-tRNA(Gly) + 12 L-Histidyl-tRNA(His) + 47 L-Isoleucyl-tRNA(Ile) + 77 L-Leucyl-tRNA(Leu) + 26 L-Lysine-tRNA (Lys) + 14 L-Methionyl-tRNA (Met) + 39 L-Phenylalanyl-tRNA(Phe) + 26 L-Prolyl-tRNA(Pro) + 63 L-Seryl-tRNA(Ser) + 28 L-Threonyl-tRNA(Thr) + 6 L-Tryptophanyl-tRNA(Trp) + 47 L-Valyl-tRNA(Val) + 22 L-Aspartyl-tRNA(Asp) + 22 L-Glutamyl-tRNA(Glu) → 2462 H+ + 2462 Phosphate + 1231 ADP + 1231 GDP + 18 tRNA(Tyr) + 39 tRNA(Ala) + 29 tRNA(Arg) + 25 tRNA(Asn) + 9 tRNA(Cys) + 13 tRNA(Gln) + 53 tRNA(Gly) + 12 tRNA(His) + 47 tRNA(Ile) + 77 tRNA(Leu) + 26 tRNA(Lys) + 14 tRNA(Met) + 39 tRNA(Phe) + 26 tRNA(Pro) + 63 tRNA(Ser) + 28 tRNA(Thr) + 6 tRNA(Trp) + 47 tRNA(Val) + 22 tRNA(Asp) + 22 tRNA (Glu) + PAS_chr2-2_0343_peptide  (cytoplasm)

15709. r_PAS_chr2-2_0346_peptide_translation
   546 H2O + 273 ATP + 273 GTP + 4 L-Tyrosyl-tRNA(Tyr) + 10 L-Alanyl-tRNA(Ala) + 5 L-Arginyl-tRNA(Arg) + 5 L-Asparaginyl-tRNA(Asn) + 2 L-Cysteinyl-tRNA(Cys) + 8 L-Glutaminyl-tRNA(Gln) + 6 Glycyl-tRNA(Gly) + 4 L-Histidyl-tRNA(His) + 9 L-Isoleucyl-tRNA(Ile) + 20 L-Leucyl-tRNA(Leu) + 5 L-Lysine-tRNA (Lys) + 2 L-Methionyl-tRNA (Met) + 15 L-Phenylalanyl-tRNA(Phe) + 4 L-Prolyl-tRNA(Pro) + 14 L-Seryl-tRNA(Ser) + 11 L-Threonyl-tRNA(Thr) + 7 L-Valyl-tRNA(Val) + L-Aspartyl-tRNA(Asp) + 4 L-Glutamyl-tRNA(Glu) → 546 H+ + 546 Phosphate + 273 ADP + 273 GDP + 4 tRNA(Tyr) + 10 tRNA(Ala) + 5 tRNA(Arg) + 5 tRNA(Asn) + 2 tRNA(Cys) + 8 tRNA(Gln) + 6 tRNA(Gly) + 4 tRNA(His) + 9 tRNA(Ile) + 20 tRNA(Leu) + 5 tRNA(Lys) + 2 tRNA(Met) + 15 tRNA(Phe) + 4 tRNA(Pro) + 14 tRNA(Ser) + 11 tRNA(Thr) + 7 tRNA(Val) + tRNA(Asp) + 4 tRNA (Glu) + PAS_chr2-2_0346_peptide  (cytoplasm)

15710. r_PAS_chr2-2_0349_peptide_translation
   5774 H2O + 2887 ATP + 2887 GTP + 45 L-Tyrosyl-tRNA(Tyr) + 76 L-Alanyl-tRNA(Ala) + 85 L-Arginyl-tRNA(Arg) + 64 L-Asparaginyl-tRNA(Asn) + 22 L-Cysteinyl-tRNA(Cys) + 73 L-Glutaminyl-tRNA(Gln) + 89 Glycyl-tRNA(Gly) + 23 L-Histidyl-tRNA(His) + 80 L-Isoleucyl-tRNA(Ile) + 142 L-Leucyl-tRNA(Leu) + 98 L-Lysine-tRNA (Lys) + 27 L-Methionyl-tRNA (Met) + 46 L-Phenylalanyl-tRNA(Phe) + 63 L-Prolyl-tRNA(Pro) + 125 L-Seryl-tRNA(Ser) + 78 L-Threonyl-tRNA(Thr) + 8 L-Tryptophanyl-tRNA(Trp) + 99 L-Valyl-tRNA(Val) + 98 L-Aspartyl-tRNA(Asp) + 102 L-Glutamyl-tRNA(Glu) → 5774 H+ + 5774 Phosphate + 2887 ADP + 2887 GDP + 45 tRNA(Tyr) + 76 tRNA(Ala) + 85 tRNA(Arg) + 64 tRNA(Asn) + 22 tRNA(Cys) + 73 tRNA(Gln) + 89 tRNA(Gly) + 23 tRNA(His) + 80 tRNA(Ile) + 142 tRNA(Leu) + 98 tRNA(Lys) + 27 tRNA(Met) + 46 tRNA(Phe) + 63 tRNA(Pro) + 125 tRNA(Ser) + 78 tRNA(Thr) + 8 tRNA(Trp) + 99 tRNA(Val) + 98 tRNA(Asp) + 102 tRNA (Glu) + PAS_chr2-2_0349_peptide  (cytoplasm)